Exchange and demand reactions in an organism or community that the file does not name
Subsystem of 1121308.8.PATRIC.KEGGprot.bhi (csbl/cdifficile_diet_interactions), a genome-scale metabolic model of an organism or community that the file does not name. It holds 47 reactions.

Boundary reactions, extracellular, both ways: HYXN; Co2+; L-Methionine; Mg; L-Phenylalanine; Na+; Ca2+; L-Proline; L-Histidine; Trithionate; L-Valine; PAN; L-Tryptophan; Fe2+; K+; Nicotinamide; Riboflavin; Pyridoxol; Folate; Mn2+; L-Arginine; L-Isoleucine; Sucrose; Phosphate; L-Leucine; Nitrate; Nitrite; Cl-; L-Glutamate; Cytosine; BIOT; L-Lysine; L-Tyrosine; H+; D-glucose-6-phosphate; Ubiquinol-8; H2O; L-Alanine; L-Asparagine; L-Aspartate; L-Cysteine; L-Glutamine; Glycine; L-Serine; L-Threonine; D-Glucose.
Boundary reactions, cytosol, leaves the system: Biomass.